Pentose and glucuronate interconversions - Bacillus cereus AH820
KEGG pathway bcu00040
Organism: Bacillus cereus AH820 (Prokaryotes > Bacteria > Bacilli > Bacillus)
Derived from the reference map by orthology, which does not show that the pathway is active here.
Class: Metabolism > Carbohydrate metabolism

## Reactions
  UDP-glucose <=> UDP-glucuronate. UDP-glucose + H2O + 2 NAD+ <=> UDP-glucuronate + 2 NADH + 2 H+ (R00286, EC 1.1.1.22). Catalysed by UDPglucose 6-dehydrogenase: ugd (BCAH820_5290).
  D-Glucose 1-phosphate => UDP-glucose. UTP + D-Glucose 1-phosphate <=> Diphosphate + UDP-glucose (R00289, EC 2.7.7.9). Catalysed by UTP--glucose-1-phosphate uridylyltransferase: gtaB (BCAH820_5029).
  D-Ribulose 5-phosphate <=> D-Xylulose 5-phosphate (R01529, EC 5.1.3.1). Catalysed by ribulose-phosphate 3-epimerase: rpe (BCAH820_3874).
  D-Ribulose 1-phosphate <=> Glycerone phosphate + Glycolaldehyde (R12696, EC 4.1.2.17). Catalysed by L-fuculose-phosphate aldolase: BCAH820_0380.

## Compounds on the reference map, across all species
Pyruvate; 2-Oxoglutarate; UDP-glucose; D-Glucose 1-phosphate; Glycerone phosphate; Glycerol; UDP-glucuronate; D-Xylose; D-Glucuronate; D-Ribulose 5-phosphate; 2-Dehydro-3-deoxy-D-gluconate; D-Arabinose; D-Xylulose 5-phosphate; L-Arabinose; Glycolaldehyde; D-Ribulose; D-Xylulose; L-Xylulose; D-Galacturonate; Xylitol; 2,5-Dioxopentanoate; Pectate; Ribitol; D-Lyxose; D-Xylonate; L-Ribulose; D-Mannonate; L-Arabitol; D-Tagaturonate; 3-Dehydro-L-gulonate; Pectin; CDP-ribitol; L-Gulonate; D-Altronate; D-Fructuronate; D-Ribitol 5-phosphate; L-Ribulose 5-phosphate; L-Lyxose; D-Arabitol; D-Xylonolactone; Digalacturonate; L-Glyceraldehyde; D-Xylono-1,4-lactone; beta-D-Glucuronoside; L-Xylulose 5-phosphate; 2-Dehydro-3-deoxy-D-xylonate; 5-Dehydro-4-deoxy-D-glucuronate; (4S)-4,6-Dihydroxy-2,5-dioxohexanoate; (4R,5S)-4,5,6-Trihydroxy-2,3-dioxohexanoate; D-Glucuronate 1-phosphate; L-Xylonate; L-Lyxonate; 4-(4-Deoxy-alpha-D-gluc-4-enuronosyl)-D-galacturonate; L-Xylulose 1-phosphate; 3-Dehydro-L-gulonate 6-phosphate; L-Galactonate; 2-Dehydro-3-deoxy-L-galactonate; D-Ribulose 1-phosphate; 4-Deoxy-L-threo-hex-4-enopyranuronate

## Related pathways
  Glycolysis / Gluconeogenesis; Citrate cycle (TCA cycle); Pentose phosphate pathway; Galactose metabolism; Ascorbate and aldarate metabolism; Amino sugar and nucleotide sugar metabolism; Glycerolipid metabolism; Inositol phosphate metabolism; Riboflavin metabolism
